Pathway: Metabolic pathways - Schleiferilactobacillus harbinensis (part 1 of 4)
KEGG pathway lhb01100
Organism: Schleiferilactobacillus harbinensis (Prokaryotes > Bacteria > Bacilli > Schleiferilactobacillus)
Derived from the reference map by orthology, which does not show that the pathway is active here.
Class: Pathway map

[Fatty acid biosynthesis, elongation (module M00083, complete in this genome)]
1. Acetyl-[acyl-carrier protein] + Malonyl-[acyl-carrier protein] <=> Acetoacetyl-[acp]. Acetyl-[acyl-carrier protein] + Malonyl-[acyl-carrier protein] <=> Acetoacetyl-[acp] + CO2 + Acyl-carrier protein (R04355, EC 2.3.1.179). Catalysed by 3-oxoacyl-[acyl-carrier-protein] synthase II: fabF (D1010_16230).
2. Acetoacetyl-[acp] <=> (3R)-3-Hydroxybutanoyl-[acyl-carrier protein]. (3R)-3-Hydroxybutanoyl-[acyl-carrier protein] + NADP+ <=> Acetoacetyl-[acp] + NADPH + H+ (R04533, EC 1.1.1.100). Catalysed by 3-oxoacyl-[acyl-carrier protein] reductase: D1010_05090, D1010_16240.
3. (3R)-3-Hydroxybutanoyl-[acyl-carrier protein] <=> But-2-enoyl-[acyl-carrier protein]. (3R)-3-Hydroxybutanoyl-[acyl-carrier protein] <=> But-2-enoyl-[acyl-carrier protein] + H2O (R04428, EC 4.2.1.59). Catalysed by 3-hydroxyacyl-[acyl-carrier-protein] dehydratase: D1010_16220, fabZ (D1010_16265).
4. But-2-enoyl-[acyl-carrier protein] <=> Butyryl-[acp]. Butyryl-[acp] + NAD+ <=> But-2-enoyl-[acyl-carrier protein] + NADH + H+ (R04429, EC 1.3.1.9). Catalysed by enoyl-[acyl-carrier protein] reductase I: fabI (D1010_16200). Alternatively: Butyryl-[acp] + NADP+ <=> But-2-enoyl-[acyl-carrier protein] + NADPH + H+ (R04430, EC 1.3.1.10). Catalysed by enoyl-[acyl-carrier protein] reductase I: fabI.
5. Butyryl-[acp] + Malonyl-[acyl-carrier protein] <=> 3-Oxohexanoyl-[acp]. Butyryl-[acp] + Malonyl-[acyl-carrier protein] <=> 3-Oxohexanoyl-[acp] + CO2 + Acyl-carrier protein (R04952, EC 2.3.1.179). Catalysed by 3-oxoacyl-[acyl-carrier-protein] synthase II: fabF.
6. 3-Oxohexanoyl-[acp] <=> (3R)-3-Hydroxyhexanoyl-[acyl-carrier protein]. (3R)-3-Hydroxyhexanoyl-[acyl-carrier protein] + NADP+ <=> 3-Oxohexanoyl-[acp] + NADPH + H+ (R04953, EC 1.1.1.100). Catalysed by 3-oxoacyl-[acyl-carrier protein] reductase: D1010_05090, D1010_16240.
7. (3R)-3-Hydroxyhexanoyl-[acyl-carrier protein] <=> trans-Hex-2-enoyl-[acp]. (3R)-3-Hydroxyhexanoyl-[acyl-carrier protein] <=> trans-Hex-2-enoyl-[acp] + H2O (R04954, EC 4.2.1.59). Catalysed by 3-hydroxyacyl-[acyl-carrier-protein] dehydratase: D1010_16220, fabZ.
8. trans-Hex-2-enoyl-[acp] <=> Hexanoyl-[acp]. Hexanoyl-[acp] + NAD+ <=> trans-Hex-2-enoyl-[acp] + NADH + H+ (R04955, EC 1.3.1.9). Catalysed by enoyl-[acyl-carrier protein] reductase I: fabI. Alternatively: Hexanoyl-[acp] + NADP+ <=> trans-Hex-2-enoyl-[acp] + NADPH + H+ (R04956, EC 1.3.1.10). Catalysed by enoyl-[acyl-carrier protein] reductase I: fabI.
9. Hexanoyl-[acp] + Malonyl-[acyl-carrier protein] <=> 3-Oxooctanoyl-[acp]. Hexanoyl-[acp] + Malonyl-[acyl-carrier protein] <=> 3-Oxooctanoyl-[acp] + CO2 + Acyl-carrier protein (R04957, EC 2.3.1.179). Catalysed by 3-oxoacyl-[acyl-carrier-protein] synthase II: fabF.
10. 3-Oxooctanoyl-[acp] <=> (3R)-3-Hydroxyoctanoyl-[acyl-carrier protein]. (3R)-3-Hydroxyoctanoyl-[acyl-carrier protein] + NADP+ <=> 3-Oxooctanoyl-[acp] + NADPH + H+ (R04536, EC 1.1.1.100). Catalysed by 3-oxoacyl-[acyl-carrier protein] reductase: D1010_05090, D1010_16240.
11. (3R)-3-Hydroxyoctanoyl-[acyl-carrier protein] <=> trans-Oct-2-enoyl-[acp]. (3R)-3-Hydroxyoctanoyl-[acyl-carrier protein] <=> trans-Oct-2-enoyl-[acp] + H2O (R04537, EC 4.2.1.59). Catalysed by 3-hydroxyacyl-[acyl-carrier-protein] dehydratase: D1010_16220, fabZ.
12. trans-Oct-2-enoyl-[acp] <=> Octanoyl-[acp]. Octanoyl-[acp] + NAD+ <=> trans-Oct-2-enoyl-[acp] + NADH + H+ (R04958, EC 1.3.1.9). Catalysed by enoyl-[acyl-carrier protein] reductase I: fabI. Alternatively: Octanoyl-[acp] + NADP+ <=> trans-Oct-2-enoyl-[acp] + NADPH + H+ (R04959, EC 1.3.1.10). Catalysed by enoyl-[acyl-carrier protein] reductase I: fabI.
13. Octanoyl-[acp] + Malonyl-[acyl-carrier protein] <=> 3-Oxodecanoyl-[acp]. Octanoyl-[acp] + Malonyl-[acyl-carrier protein] <=> 3-Oxodecanoyl-[acp] + CO2 + Acyl-carrier protein (R04960, EC 2.3.1.179). Catalysed by 3-oxoacyl-[acyl-carrier-protein] synthase II: fabF.
14. 3-Oxodecanoyl-[acp] <=> (3R)-3-Hydroxydecanoyl-[acyl-carrier protein]. (3R)-3-Hydroxydecanoyl-[acyl-carrier protein] + NADP+ <=> 3-Oxodecanoyl-[acp] + NADPH (R04534, EC 1.1.1.100). Catalysed by 3-oxoacyl-[acyl-carrier protein] reductase: D1010_05090, D1010_16240.
15. (3R)-3-Hydroxydecanoyl-[acyl-carrier protein] <=> trans-Dec-2-enoyl-[acp]. (3R)-3-Hydroxydecanoyl-[acyl-carrier protein] <=> trans-Dec-2-enoyl-[acp] + H2O (R04535, EC 4.2.1.59). Catalysed by 3-hydroxyacyl-[acyl-carrier-protein] dehydratase: D1010_16220, fabZ.
16. trans-Dec-2-enoyl-[acp] <=> Decanoyl-[acp]. Decanoyl-[acp] + NAD+ <=> trans-Dec-2-enoyl-[acp] + NADH + H+ (R04961, EC 1.3.1.9). Catalysed by enoyl-[acyl-carrier protein] reductase I: fabI. Alternatively: Decanoyl-[acp] + NADP+ <=> trans-Dec-2-enoyl-[acp] + NADPH + H+ (R04962, EC 1.3.1.10). Catalysed by enoyl-[acyl-carrier protein] reductase I: fabI.
17. Decanoyl-[acp] + Malonyl-[acyl-carrier protein] <=> 3-Oxododecanoyl-[acp]. Decanoyl-[acp] + Malonyl-[acyl-carrier protein] <=> 3-Oxododecanoyl-[acp] + CO2 + Acyl-carrier protein (R04963, EC 2.3.1.179). Catalysed by 3-oxoacyl-[acyl-carrier-protein] synthase II: fabF.
18. 3-Oxododecanoyl-[acp] <=> (3R)-3-Hydroxydodecanoyl-[acyl-carrier protein]. (3R)-3-Hydroxydodecanoyl-[acyl-carrier protein] + NADP+ <=> 3-Oxododecanoyl-[acp] + NADPH + H+ (R04964, EC 1.1.1.100). Catalysed by 3-oxoacyl-[acyl-carrier protein] reductase: D1010_05090, D1010_16240.
19. (3R)-3-Hydroxydodecanoyl-[acyl-carrier protein] <=> trans-Dodec-2-enoyl-[acp]. (3R)-3-Hydroxydodecanoyl-[acyl-carrier protein] <=> trans-Dodec-2-enoyl-[acp] + H2O (R04965, EC 4.2.1.59). Catalysed by 3-hydroxyacyl-[acyl-carrier-protein] dehydratase: D1010_16220, fabZ.
20. trans-Dodec-2-enoyl-[acp] <=> Dodecanoyl-[acyl-carrier protein]. Dodecanoyl-[acyl-carrier protein] + NAD+ <=> trans-Dodec-2-enoyl-[acp] + NADH + H+ (R04724, EC 1.3.1.9). Catalysed by enoyl-[acyl-carrier protein] reductase I: fabI. Alternatively: Dodecanoyl-[acyl-carrier protein] + NADP+ <=> trans-Dodec-2-enoyl-[acp] + NADPH + H+ (R04725, EC 1.3.1.10). Catalysed by enoyl-[acyl-carrier protein] reductase I: fabI.
21. Dodecanoyl-[acyl-carrier protein] + Malonyl-[acyl-carrier protein] <=> 3-Oxotetradecanoyl-[acp]. Dodecanoyl-[acyl-carrier protein] + Malonyl-[acyl-carrier protein] <=> 3-Oxotetradecanoyl-[acp] + CO2 + Acyl-carrier protein (R04726, EC 2.3.1.179). Catalysed by 3-oxoacyl-[acyl-carrier-protein] synthase II: fabF.
22. 3-Oxotetradecanoyl-[acp] <=> (3R)-3-Hydroxytetradecanoyl-[acyl-carrier protein]. (3R)-3-Hydroxytetradecanoyl-[acyl-carrier protein] + NADP+ <=> 3-Oxotetradecanoyl-[acp] + NADPH + H+ (R04566, EC 1.1.1.100). Catalysed by 3-oxoacyl-[acyl-carrier protein] reductase: D1010_05090, D1010_16240.
23. (3R)-3-Hydroxytetradecanoyl-[acyl-carrier protein] <=> trans-Tetradec-2-enoyl-[acp]. (3R)-3-Hydroxytetradecanoyl-[acyl-carrier protein] <=> trans-Tetradec-2-enoyl-[acp] + H2O (R04568, EC 4.2.1.59). Catalysed by 3-hydroxyacyl-[acyl-carrier-protein] dehydratase: D1010_16220, fabZ.
24. trans-Tetradec-2-enoyl-[acp] <=> Tetradecanoyl-[acp]. Tetradecanoyl-[acp] + NAD+ <=> trans-Tetradec-2-enoyl-[acp] + NADH + H+ (R04966, EC 1.3.1.9). Catalysed by enoyl-[acyl-carrier protein] reductase I: fabI. Alternatively: Tetradecanoyl-[acp] + NADP+ <=> trans-Tetradec-2-enoyl-[acp] + NADPH + H+ (R04967, EC 1.3.1.10). Catalysed by enoyl-[acyl-carrier protein] reductase I: fabI.
25. Tetradecanoyl-[acp] + Malonyl-[acyl-carrier protein] <=> 3-Oxohexadecanoyl-[acp]. Tetradecanoyl-[acp] + Malonyl-[acyl-carrier protein] <=> 3-Oxohexadecanoyl-[acp] + CO2 + Acyl-carrier protein (R04968, EC 2.3.1.179). Catalysed by 3-oxoacyl-[acyl-carrier-protein] synthase II: fabF.
26. 3-Oxohexadecanoyl-[acp] <=> (3R)-3-Hydroxypalmitoyl-[acyl-carrier protein]. (3R)-3-Hydroxypalmitoyl-[acyl-carrier protein] + NADP+ <=> 3-Oxohexadecanoyl-[acp] + NADPH + H+ (R04543, EC 1.1.1.100). Catalysed by 3-oxoacyl-[acyl-carrier protein] reductase: D1010_05090, D1010_16240.
27. (3R)-3-Hydroxypalmitoyl-[acyl-carrier protein] <=> trans-Hexadec-2-enoyl-[acp]. (3R)-3-Hydroxypalmitoyl-[acyl-carrier protein] <=> trans-Hexadec-2-enoyl-[acp] + H2O (R04544, EC 4.2.1.59). Catalysed by 3-hydroxyacyl-[acyl-carrier-protein] dehydratase: D1010_16220, fabZ.
28. trans-Hexadec-2-enoyl-[acp] <=> Hexadecanoyl-[acp]. Hexadecanoyl-[acp] + NAD+ <=> trans-Hexadec-2-enoyl-[acp] + NADH + H+ (R04969, EC 1.3.1.9). Catalysed by enoyl-[acyl-carrier protein] reductase I: fabI. Alternatively: Hexadecanoyl-[acp] + NADP+ <=> trans-Hexadec-2-enoyl-[acp] + NADPH + H+ (R04970, EC 1.3.1.10). Catalysed by enoyl-[acyl-carrier protein] reductase I: fabI.

[Glycolysis, core module involving three-carbon compounds (module M00002, complete in this genome)]
1. Glycerone phosphate <=> D-Glyceraldehyde 3-phosphate. D-Glyceraldehyde 3-phosphate <=> Glycerone phosphate (R01015, EC 5.3.1.1). Catalysed by triosephosphate isomerase (TIM): D1010_05315.
2. D-Glyceraldehyde 3-phosphate <=> 3-Phospho-D-glyceroyl phosphate. D-Glyceraldehyde 3-phosphate + Orthophosphate + NAD+ <=> 3-Phospho-D-glyceroyl phosphate + NADH + H+ (R01061, EC 1.2.1.12). Catalysed by glyceraldehyde 3-phosphate dehydrogenase (phosphorylating): gap (D1010_05305), gap (D1010_16335).
3. 3-Phospho-D-glyceroyl phosphate <=> 3-Phospho-D-glycerate. ATP + 3-Phospho-D-glycerate <=> ADP + 3-Phospho-D-glyceroyl phosphate (R01512, EC 2.7.2.3). Catalysed by phosphoglycerate kinase: pgk (D1010_05310).
4. 3-Phospho-D-glycerate <=> 2-Phospho-D-glycerate. 2-Phospho-D-glycerate <=> 3-Phospho-D-glycerate (R01518, EC 5.4.2.11). Catalysed by 2,3-bisphosphoglycerate-dependent phosphoglycerate mutase: D1010_11615, D1010_12845, D1010_16140.
5. 2-Phospho-D-glycerate <=> Phosphoenolpyruvate. 2-Phospho-D-glycerate <=> Phosphoenolpyruvate + H2O (R00658, EC 4.2.1.11). Catalysed by enolase 1/2/3: eno (D1010_05320), D1010_14510.
6. Phosphoenolpyruvate <=> Pyruvate. ATP + Pyruvate <=> ADP + Phosphoenolpyruvate (R00200, EC 2.7.1.40). Catalysed by pyruvate kinase: pyk (D1010_08305), D1010_08880, pyk (D1010_13905).

[Glucuronate degradation, glucuronate => pyruvate + glyceraldehyde-3P (module M00061, complete in this genome)]
1. D-Glucuronate <=> D-Fructuronate (R01482, EC 5.3.1.12). Catalysed by glucuronate isomerase: uxaC (D1010_14715).
2. D-Fructuronate <=> D-Mannonate. D-Mannonate + NAD+ <=> D-Fructuronate + NADH + H+ (R02454, EC 1.1.1.57). Catalysed by fructuronate reductase: D1010_14705, D1010_14725.
3. D-Mannonate <=> 2-Dehydro-3-deoxy-D-gluconate. D-Mannonate <=> 2-Dehydro-3-deoxy-D-gluconate + H2O (R05606, EC 4.2.1.8). Catalysed by mannonate dehydratase: uxuA (D1010_14720).
4. 2-Dehydro-3-deoxy-D-gluconate <=> 2-Dehydro-3-deoxy-6-phospho-D-gluconate. ATP + 2-Dehydro-3-deoxy-D-gluconate <=> ADP + 2-Dehydro-3-deoxy-6-phospho-D-gluconate (R01541, EC 2.7.1.45). Catalysed by 2-dehydro-3-deoxygluconokinase: D1010_14360, D1010_15420.
5. 2-Dehydro-3-deoxy-6-phospho-D-gluconate <=> Pyruvate + D-Glyceraldehyde 3-phosphate. 2-Dehydro-3-deoxy-6-phospho-D-gluconate <=> D-Glyceraldehyde 3-phosphate + Pyruvate (R05605, EC 4.1.2.14). Catalysed by 2-dehydro-3-deoxyphosphogluconate aldolase / (4S)-4-hydroxy-2-oxoglutarate aldolase: eda (D1010_15405).

[Pentose phosphate pathway, oxidative phase, glucose-6P => ribulose-5P (module M00006, complete in this genome)]
1. beta-D-Glucose 6-phosphate <=> D-Glucono-1,5-lactone 6-phosphate. beta-D-Glucose 6-phosphate + NADP+ <=> D-Glucono-1,5-lactone 6-phosphate + NADPH + H+ (R02736, EC 1.1.1.363, 1.1.1.49). Catalysed by glucose-6-phosphate 1-dehydrogenase: D1010_11470. Alternatively: beta-D-Glucose 6-phosphate + NAD+ <=> D-Glucono-1,5-lactone 6-phosphate + NADH + H+ (R10907, EC 1.1.1.363). Catalysed by glucose-6-phosphate 1-dehydrogenase: D1010_11470.
2. D-Glucono-1,5-lactone 6-phosphate <=> 6-Phospho-D-gluconate. D-Glucono-1,5-lactone 6-phosphate + H2O <=> 6-Phospho-D-gluconate (R02035, EC 3.1.1.31). Catalysed by 6-phosphogluconolactonase: D1010_05040.
3. 6-Phospho-D-gluconate <=> D-Ribulose 5-phosphate. 6-Phospho-D-gluconate + NADP+ <=> D-Ribulose 5-phosphate + CO2 + NADPH + H+ (R01528, EC 1.1.1.44). Catalysed by 6-phosphogluconate dehydrogenase: gnd (D1010_00820), gndA (D1010_11000). Alternatively: 6-Phospho-D-gluconate + NAD+ <=> D-Ribulose 5-phosphate + CO2 + NADH + H+ (R10221, EC 1.1.1.343). Catalysed by 6-phosphogluconate dehydrogenase: gnd, gndA.

[C1-unit interconversion, prokaryotes (module M00140, complete in this genome)]
1. Tetrahydrofolate <=> 5,10-Methylenetetrahydrofolate. 5,10-Methylenetetrahydrofolate + Glycine + H2O <=> Tetrahydrofolate + L-Serine (R00945, EC 2.1.2.1). Catalysed by glycine hydroxymethyltransferase: D1010_07650.
2. 5,10-Methylenetetrahydrofolate <=> 5,10-Methenyltetrahydrofolate. 5,10-Methylenetetrahydrofolate + NADP+ <=> 5,10-Methenyltetrahydrofolate + NADPH (R01220, EC 1.5.1.5). Catalysed by methylenetetrahydrofolate dehydrogenase (NADP+) / methenyltetrahydrofolate cyclohydrolase: D1010_10755.
3. 5,10-Methenyltetrahydrofolate <=> 10-Formyltetrahydrofolate. 5,10-Methenyltetrahydrofolate + H2O <=> 10-Formyltetrahydrofolate + H+ (R01655, EC 3.5.4.9). Catalysed by methylenetetrahydrofolate dehydrogenase (NADP+) / methenyltetrahydrofolate cyclohydrolase: D1010_10755.
4. 10-Formyltetrahydrofolate <=> Tetrahydrofolate. Tetrahydrofolate + Formate + ATP <=> ADP + Orthophosphate + 10-Formyltetrahydrofolate (R00943, EC 6.3.4.3). Catalysed by formate--tetrahydrofolate ligase: D1010_08795.

[Galactose degradation, Leloir pathway, galactose => alpha-D-glucose-1P (module M00632, complete in this genome)]
1. D-Galactose <=> alpha-D-Galactose (R10619, EC 5.1.3.3). Catalysed by aldose 1-epimerase: D1010_14810.
2. alpha-D-Galactose <=> alpha-D-Galactose 1-phosphate. ATP + alpha-D-Galactose <=> ADP + alpha-D-Galactose 1-phosphate (R01092, EC 2.7.1.6). Catalysed by galactokinase: D1010_10140.
3. alpha-D-Galactose 1-phosphate + UDP-glucose <=> UDP-alpha-D-galactose + D-Glucose 1-phosphate. UDP-glucose + alpha-D-Galactose 1-phosphate <=> D-Glucose 1-phosphate + UDP-alpha-D-galactose (R00955, EC 2.7.7.12). Catalysed by UDPglucose--hexose-1-phosphate uridylyltransferase: D1010_10150.
4. UDP-alpha-D-galactose <=> UDP-glucose. UDP-glucose <=> UDP-alpha-D-galactose (R00291, EC 5.1.3.2). Catalysed by UDP-glucose 4-epimerase: galE (D1010_10145).

[Glycogen biosynthesis, glucose-1P => glycogen/starch (module M00854, complete in this genome)]
1. D-Glucose 1-phosphate <=> UDP-glucose. UTP + D-Glucose 1-phosphate <=> Diphosphate + UDP-glucose (R00289, EC 2.7.7.9). Catalysed by UTP--glucose-1-phosphate uridylyltransferase: galU (D1010_04735), D1010_05240.
2. UDP-glucose <=> Amylose. Reaction R00292. No gene is listed for this step.
3. From the substrate of step 1: D-Glucose 1-phosphate <=> ADP-glucose. ATP + D-Glucose 1-phosphate <=> Diphosphate + ADP-glucose (R00948, EC 2.7.7.27). Catalysed by glucose-1-phosphate adenylyltransferase: glgD (D1010_13420), D1010_13425.
4. ADP-glucose <=> Amylose. ADP-glucose + Amylose <=> ADP + Amylose (R02421, EC 2.4.1.21). Catalysed by starch synthase: glgA (D1010_13415).
5. Amylose <=> Starch (R02110, EC 2.4.1.18). Catalysed by 1,4-alpha-glucan branching enzyme: glgB (D1010_13430).

[UDP-GlcNAc biosynthesis, prokaryotes, Fru-6P => UDP-GlcNAc (module M00909, complete in this genome)]
1. D-Fructose 6-phosphate <=> D-Glucosamine 6-phosphate. L-Glutamine + D-Fructose 6-phosphate <=> L-Glutamate + D-Glucosamine 6-phosphate (R00768, EC 2.6.1.16). Catalysed by glutamine---fructose-6-phosphate transaminase (isomerizing): glmS (D1010_05515).
2. D-Glucosamine 6-phosphate <=> alpha-D-Glucosamine 1-phosphate. alpha-D-Glucosamine 1-phosphate <=> D-Glucosamine 6-phosphate (R02060, EC 5.4.2.10). Catalysed by phosphoglucosamine mutase: D1010_05505.
3. alpha-D-Glucosamine 1-phosphate <=> N-Acetyl-alpha-D-glucosamine 1-phosphate. Acetyl-CoA + alpha-D-Glucosamine 1-phosphate <=> CoA + N-Acetyl-alpha-D-glucosamine 1-phosphate (R05332, EC 2.3.1.157). Catalysed by bifunctional UDP-N-acetylglucosamine pyrophosphorylase / glucosamine-1-phosphate N-acetyltransferase: glmU (D1010_03665).
4. N-Acetyl-alpha-D-glucosamine 1-phosphate <=> UDP-N-acetyl-alpha-D-glucosamine. UTP + N-Acetyl-alpha-D-glucosamine 1-phosphate <=> Diphosphate + UDP-N-acetyl-alpha-D-glucosamine (R00416, EC 2.7.7.23). Catalysed by bifunctional UDP-N-acetylglucosamine pyrophosphorylase / glucosamine-1-phosphate N-acetyltransferase: glmU.

[C10-C20 isoprenoid biosynthesis, bacteria (module M00364, complete in this genome)]
1. Dimethylallyl diphosphate + Isopentenyl diphosphate <=> Geranyl diphosphate. Dimethylallyl diphosphate + Isopentenyl diphosphate <=> Diphosphate + Geranyl diphosphate (R01658, EC 2.5.1.1). Catalysed by geranylgeranyl diphosphate synthase, type II: D1010_10740.
2. Geranyl diphosphate + Isopentenyl diphosphate <=> trans,trans-Farnesyl diphosphate. Geranyl diphosphate + Isopentenyl diphosphate <=> Diphosphate + trans,trans-Farnesyl diphosphate (R02003, EC 2.5.1.10). Catalysed by geranylgeranyl diphosphate synthase, type II: D1010_10740.
3. trans,trans-Farnesyl diphosphate + Isopentenyl diphosphate <=> Geranylgeranyl diphosphate. trans,trans-Farnesyl diphosphate + Isopentenyl diphosphate <=> Diphosphate + Geranylgeranyl diphosphate (R02061, EC 2.5.1.29). Catalysed by geranylgeranyl diphosphate synthase, type II: D1010_10740.

[Proline biosynthesis, glutamate => proline (module M00015, complete in this genome)]
1. L-Glutamate <=> L-Glutamyl 5-phosphate. ATP + L-Glutamate <=> ADP + L-Glutamyl 5-phosphate (R00239, EC 2.7.2.11). Catalysed by glutamate 5-kinase: proB (D1010_15825).
2. L-Glutamyl 5-phosphate <=> L-Glutamate 5-semialdehyde. L-Glutamate 5-semialdehyde + Orthophosphate + NADP+ <=> L-Glutamyl 5-phosphate + NADPH + H+ (R03313, EC 1.2.1.41). Catalysed by glutamate-5-semialdehyde dehydrogenase: D1010_15830.
3. L-Glutamate 5-semialdehyde <=> (S)-1-Pyrroline-5-carboxylate. L-Glutamate 5-semialdehyde <=> (S)-1-Pyrroline-5-carboxylate + H2O (R03314). Non-enzymatic.
4. (S)-1-Pyrroline-5-carboxylate <=> L-Proline. L-Proline + NADP+ <=> (S)-1-Pyrroline-5-carboxylate + NADPH + H+ (R01251, EC 1.5.1.2). Catalysed by pyrroline-5-carboxylate reductase: proC (D1010_11915).

[UDP-Glc biosynthesis, Glc => UDP-Glc (module M00549, complete in this genome)]
1. alpha-D-Glucose <=> alpha-D-Glucose 6-phosphate. ATP + alpha-D-Glucose <=> ADP + alpha-D-Glucose 6-phosphate (R01786, EC 2.7.1.2). Catalysed by glucokinase: D1010_13915, D1010_02200, D1010_10895, D1010_13910.
2. alpha-D-Glucose 6-phosphate <=> D-Glucose 1-phosphate. D-Glucose 1-phosphate <=> alpha-D-Glucose 6-phosphate (R00959, EC 5.4.2.2). Catalysed by phosphoglucomutase: D1010_05250.
3. D-Glucose 1-phosphate <=> UDP-glucose. Reaction R00289 (galU, D1010_05240), as in step 1 of module M00854.

[Pentose phosphate pathway, archaea, fructose-6P => ribose-5P (module M00580, complete in this genome)]
1. D-Fructose 6-phosphate <=> D-arabino-Hex-3-ulose 6-phosphate. D-arabino-Hex-3-ulose 6-phosphate <=> D-Fructose 6-phosphate (R05339, EC 5.3.1.27). Catalysed by 6-phospho-3-hexuloisomerase: hxlB (D1010_15410).
2. D-arabino-Hex-3-ulose 6-phosphate <=> D-Ribulose 5-phosphate. D-Ribulose 5-phosphate + Formaldehyde <=> D-arabino-Hex-3-ulose 6-phosphate (R05338, EC 4.1.2.43). Catalysed by 3-hexulose-6-phosphate synthase: D1010_15415.
3. D-Ribulose 5-phosphate <=> D-Ribose 5-phosphate. D-Ribose 5-phosphate <=> D-Ribulose 5-phosphate (R01056, EC 5.3.1.6). Catalysed by ribose 5-phosphate isomerase A: D1010_01030, rpiA (D1010_12810).

[Phosphate acetyltransferase-acetate kinase pathway, acetyl-CoA => acetate (module M00579, complete in this genome)]
1. Acetyl-CoA <=> Acetyl phosphate. Acetyl-CoA + Orthophosphate <=> CoA + Acetyl phosphate (R00230, EC 2.3.1.8). Catalysed by phosphate acetyltransferase: pta (D1010_05430).
2. Acetyl phosphate <=> Acetate. ATP + Acetate <=> ADP + Acetyl phosphate (R00315, EC 2.7.2.1). Catalysed by acetate kinase: D1010_11485, D1010_14120.

[Pentose phosphate pathway (Pentose phosphate cycle) (module M00004, partly present)]
1. beta-D-Glucose 6-phosphate <=> D-Glucono-1,5-lactone 6-phosphate. Reaction R02736 (D1010_11470), as in step 1 of module M00006. Alternatively: Reaction R10907 (D1010_11470), as in step 1 of module M00006.
2. D-Glucono-1,5-lactone 6-phosphate <=> 6-Phospho-D-gluconate. Reaction R02035 (D1010_05040), as in step 2 of module M00006.
3. 6-Phospho-D-gluconate <=> D-Ribulose 5-phosphate. Reaction R01528 (gnd, gndA), as in step 3 of module M00006. Alternatively: Reaction R10221 (gnd, gndA), as in step 3 of module M00006.
4. D-Ribulose 5-phosphate <=> D-Xylulose 5-phosphate (R01529, EC 5.1.3.1). Catalysed by ribulose-phosphate 3-epimerase: D1010_10660.
5. From the product of step 3: D-Ribulose 5-phosphate <=> D-Ribose 5-phosphate. Reaction R01056 (D1010_01030, rpiA), as in step 3 of module M00580.
6. D-Ribose 5-phosphate + D-Xylulose 5-phosphate <=> Sedoheptulose 7-phosphate + D-Glyceraldehyde 3-phosphate. Sedoheptulose 7-phosphate + D-Glyceraldehyde 3-phosphate <=> D-Ribose 5-phosphate + D-Xylulose 5-phosphate (R01641, EC 2.2.1.1). Catalysed by transketolase: D1010_16850, D1010_16855.
7. Sedoheptulose 7-phosphate + D-Glyceraldehyde 3-phosphate <=> D-Erythrose 4-phosphate + D-Fructose 6-phosphate. Reaction R08575. No gene is listed for this step.
8. D-Erythrose 4-phosphate + D-Xylulose 5-phosphate <=> D-Fructose 6-phosphate + D-Glyceraldehyde 3-phosphate. D-Fructose 6-phosphate + D-Glyceraldehyde 3-phosphate <=> D-Erythrose 4-phosphate + D-Xylulose 5-phosphate (R01067, EC 2.2.1.1). Catalysed by transketolase: D1010_16850, D1010_16855.
9. D-Fructose 6-phosphate <=> alpha-D-Glucose 6-phosphate. alpha-D-Glucose 6-phosphate <=> D-Fructose 6-phosphate (R13199, EC 5.3.1.9). Catalysed by glucose-6-phosphate isomerase: D1010_07500.
10. alpha-D-Glucose 6-phosphate <=> beta-D-Glucose 6-phosphate (R02739, EC 5.3.1.9). Catalysed by glucose-6-phosphate isomerase: D1010_07500.

[De novo purine biosynthesis, PRPP + glutamine => IMP (module M00048, partly present)]
1. 5-Phospho-alpha-D-ribose 1-diphosphate + L-Glutamine <=> 5-Phosphoribosylamine. 5-Phosphoribosylamine + Diphosphate + L-Glutamate <=> L-Glutamine + 5-Phospho-alpha-D-ribose 1-diphosphate + H2O (R01072, EC 2.4.2.14). Catalysed by amidophosphoribosyltransferase: D1010_13960.
2. 5-Phosphoribosylamine <=> 5'-Phosphoribosylglycinamide. ATP + 5-Phosphoribosylamine + Glycine <=> ADP + Orthophosphate + 5'-Phosphoribosylglycinamide (R04144, EC 6.3.4.13). Catalysed by phosphoribosylamine---glycine ligase: purD (D1010_13985).
3. 5'-Phosphoribosylglycinamide <=> 5'-Phosphoribosyl-N-formylglycinamide. 10-Formyltetrahydrofolate + 5'-Phosphoribosylglycinamide <=> Tetrahydrofolate + 5'-Phosphoribosyl-N-formylglycinamide (R04325, EC 2.1.2.2). Catalysed by phosphoribosylglycinamide formyltransferase 1: D1010_13970.
4. 5'-Phosphoribosyl-N-formylglycinamide <=> 2-(Formamido)-N1-(5'-phosphoribosyl)acetamidine. ATP + 5'-Phosphoribosyl-N-formylglycinamide + L-Glutamine + H2O <=> ADP + Orthophosphate + 2-(Formamido)-N1-(5'-phosphoribosyl)acetamidine + L-Glutamate (R04463, EC 6.3.5.3). Catalysed by phosphoribosylformylglycinamidine synthase subunit PurS: purS (D1010_13945); phosphoribosylformylglycinamidine synthase subunit PurQ / glutaminase: purQ (D1010_13950); phosphoribosylformylglycinamidine synthase subunit PurL: purL (D1010_13955).
5. 2-(Formamido)-N1-(5'-phosphoribosyl)acetamidine <=> Aminoimidazole ribotide. ATP + 2-(Formamido)-N1-(5'-phosphoribosyl)acetamidine <=> ADP + Orthophosphate + Aminoimidazole ribotide (R04208, EC 6.3.3.1). Catalysed by phosphoribosylformylglycinamidine cyclo-ligase: D1010_13965.
6. Aminoimidazole ribotide <=> 5-Carboxyamino-1-(5-phospho-D-ribosyl)imidazole. ATP + Aminoimidazole ribotide + HCO3- <=> ADP + Orthophosphate + 5-Carboxyamino-1-(5-phospho-D-ribosyl)imidazole (R07404, EC 6.3.4.18). Catalysed by 5-(carboxyamino)imidazole ribonucleotide synthase: D1010_11745, purK (D1010_13935).
7. 5-Carboxyamino-1-(5-phospho-D-ribosyl)imidazole <=> 1-(5-Phospho-D-ribosyl)-5-amino-4-imidazolecarboxylate (R07405, EC 5.4.99.18). Catalysed by 5-(carboxyamino)imidazole ribonucleotide mutase: purE (D1010_13930).
8. 1-(5-Phospho-D-ribosyl)-5-amino-4-imidazolecarboxylate <=> 1-(5'-Phosphoribosyl)-5-amino-4-(N-succinocarboxamide)-imidazole. ATP + 1-(5-Phospho-D-ribosyl)-5-amino-4-imidazolecarboxylate + L-Aspartate <=> ADP + Orthophosphate + 1-(5'-Phosphoribosyl)-5-amino-4-(N-succinocarboxamide)-imidazole (R04591, EC 6.3.2.6). Catalysed by phosphoribosylaminoimidazole-succinocarboxamide synthase: D1010_13940.
9. 1-(5'-Phosphoribosyl)-5-amino-4-(N-succinocarboxamide)-imidazole <=> 1-(5'-Phosphoribosyl)-5-amino-4-imidazolecarboxamide. 1-(5'-Phosphoribosyl)-5-amino-4-(N-succinocarboxamide)-imidazole <=> Fumarate + 1-(5'-Phosphoribosyl)-5-amino-4-imidazolecarboxamide (R04559, EC 4.3.2.2). Catalysed by adenylosuccinate lyase: purB (D1010_11740).
10. 1-(5'-Phosphoribosyl)-5-amino-4-imidazolecarboxamide <=> 1-(5'-Phosphoribosyl)-5-formamido-4-imidazolecarboxamide. Reaction R04560 or R06975. No gene is listed for this step.
11. 1-(5'-Phosphoribosyl)-5-formamido-4-imidazolecarboxamide <=> IMP. Reaction R01127. No gene is listed for this step.

[Pimeloyl-ACP biosynthesis, BioC-BioH pathway, malonyl-ACP => pimeloyl-ACP (module M00572, partly present)]
1. Malonyl-[acyl-carrier protein] <=> Malonyl-[acp] methyl ester. Reaction R09543. No gene is listed for this step.
2. Malonyl-[acp] methyl ester <=> 3-Ketoglutaryl-[acp] methyl ester. Malonyl-[acp] methyl ester + Malonyl-[acyl-carrier protein] <=> 3-Ketoglutaryl-[acp] methyl ester + CO2 + Acyl-carrier protein (R10115, EC 2.3.1.179). Catalysed by 3-oxoacyl-[acyl-carrier-protein] synthase II: fabF.
3. 3-Ketoglutaryl-[acp] methyl ester <=> 3-Hydroxyglutaryl-[acp] methyl ester. 3-Ketoglutaryl-[acp] methyl ester + NADPH + H+ <=> 3-Hydroxyglutaryl-[acp] methyl ester + NADP+ (R10116, EC 1.1.1.100). Catalysed by 3-oxoacyl-[acyl-carrier protein] reductase: D1010_05090, D1010_16240.
4. 3-Hydroxyglutaryl-[acp] methyl ester <=> Enoylglutaryl-[acp] methyl ester. 3-Hydroxyglutaryl-[acp] methyl ester <=> Enoylglutaryl-[acp] methyl ester + H2O (R10117, EC 4.2.1.59). Catalysed by 3-hydroxyacyl-[acyl-carrier-protein] dehydratase: D1010_16220, fabZ.
5. Enoylglutaryl-[acp] methyl ester <=> Glutaryl-[acp] methyl ester. Enoylglutaryl-[acp] methyl ester + NADPH + H+ <=> Glutaryl-[acp] methyl ester + NADP+ (R10118, EC 1.3.1.10). Catalysed by enoyl-[acyl-carrier protein] reductase I: fabI.
6. Glutaryl-[acp] methyl ester <=> 3-Ketopimeloyl-[acp] methyl ester. Glutaryl-[acp] methyl ester + Malonyl-[acyl-carrier protein] <=> 3-Ketopimeloyl-[acp] methyl ester + CO2 + Acyl-carrier protein (R10119, EC 2.3.1.179). Catalysed by 3-oxoacyl-[acyl-carrier-protein] synthase II: fabF.
7. 3-Ketopimeloyl-[acp] methyl ester <=> 3-Hydroxypimeloyl-[acp] methyl ester. 3-Ketopimeloyl-[acp] methyl ester + NADPH + H+ <=> 3-Hydroxypimeloyl-[acp] methyl ester + NADP+ (R10120, EC 1.1.1.100). Catalysed by 3-oxoacyl-[acyl-carrier protein] reductase: D1010_05090, D1010_16240.
8. 3-Hydroxypimeloyl-[acp] methyl ester <=> Enoylpimeloyl-[acp] methyl ester. 3-Hydroxypimeloyl-[acp] methyl ester <=> Enoylpimeloyl-[acp] methyl ester + H2O (R10121, EC 4.2.1.59). Catalysed by 3-hydroxyacyl-[acyl-carrier-protein] dehydratase: D1010_16220, fabZ.
9. Enoylpimeloyl-[acp] methyl ester <=> Pimeloyl-[acyl-carrier protein] methyl ester. Enoylpimeloyl-[acp] methyl ester + NADPH + H+ <=> Pimeloyl-[acyl-carrier protein] methyl ester + NADP+ (R10122, EC 1.3.1.10). Catalysed by enoyl-[acyl-carrier protein] reductase I: fabI.
10. Pimeloyl-[acyl-carrier protein] methyl ester <=> Pimeloyl-[acyl-carrier protein]. Reaction R09725. No gene is listed for this step.

[De novo pyrimidine biosynthesis, glutamine (+ PRPP) => UMP (module M00051, partly present)]
1. L-Glutamine <=> Carbamoyl phosphate. 2 ATP + L-Glutamine + HCO3- + H2O <=> 2 ADP + Orthophosphate + L-Glutamate + Carbamoyl phosphate (R00575, EC 6.3.5.5). Catalysed by carbamoyl-phosphate synthase large subunit: carB (D1010_06765), D1010_08720; carbamoyl-phosphate synthase small subunit: D1010_06770, D1010_08725.
2. Carbamoyl phosphate <=> N-Carbamoyl-L-aspartate. Carbamoyl phosphate + L-Aspartate <=> Orthophosphate + N-Carbamoyl-L-aspartate (R01397, EC 2.1.3.2). Catalysed by aspartate carbamoyltransferase catalytic subunit: D1010_06780.
3. N-Carbamoyl-L-aspartate <=> (S)-Dihydroorotate. (S)-Dihydroorotate + H2O <=> N-Carbamoyl-L-aspartate (R01993, EC 3.5.2.3). Catalysed by dihydroorotase: D1010_06775.
4. (S)-Dihydroorotate <=> Orotate. (S)-Dihydroorotate + Fumarate <=> Orotate + Succinate (R01867, EC 1.3.98.1). Catalysed by dihydroorotate dehydrogenase (fumarate): D1010_09270.
5. Orotate + 5-Phospho-alpha-D-ribose 1-diphosphate <=> Orotidine 5'-phosphate. Orotidine 5'-phosphate + Diphosphate <=> Orotate + 5-Phospho-alpha-D-ribose 1-diphosphate (R01870, EC 2.4.2.10). Catalysed by orotate phosphoribosyltransferase: D1010_02100.
6. Orotidine 5'-phosphate <=> UMP. Orotidine 5'-phosphate <=> UMP + CO2 (R00965, EC 4.1.1.23). Catalysed by orotidine-5'-phosphate decarboxylase: pyrF (D1010_02095).

[C5 isoprenoid biosynthesis, mevalonate pathway (module M00095, partly present)]
1. Acetyl-CoA <=> Acetoacetyl-CoA. 2 Acetyl-CoA <=> CoA + Acetoacetyl-CoA (R00238, EC 2.3.1.9). Catalysed by acetyl-CoA C-acetyltransferase: D1010_04745.
2. Acetoacetyl-CoA + Acetyl-CoA <=> (S)-3-Hydroxy-3-methylglutaryl-CoA. (S)-3-Hydroxy-3-methylglutaryl-CoA + CoA <=> Acetyl-CoA + H2O + Acetoacetyl-CoA (R01978, EC 2.3.3.10). Catalysed by hydroxymethylglutaryl-CoA synthase: D1010_04755.
3. (S)-3-Hydroxy-3-methylglutaryl-CoA <=> (R)-Mevalonate. Reaction R02082. No gene is listed for this step.
4. (R)-Mevalonate <=> (R)-5-Phosphomevalonate. ATP + (R)-Mevalonate <=> ADP + (R)-5-Phosphomevalonate (R02245, EC 2.7.1.36). Catalysed by mevalonate kinase: mvk (D1010_08985).
5. (R)-5-Phosphomevalonate <=> (R)-5-Diphosphomevalonate. ATP + (R)-5-Phosphomevalonate <=> ADP + (R)-5-Diphosphomevalonate (R03245, EC 2.7.4.2). Catalysed by phosphomevalonate kinase: D1010_00610.
6. (R)-5-Diphosphomevalonate <=> Isopentenyl diphosphate. ATP + (R)-5-Diphosphomevalonate <=> ADP + Orthophosphate + Isopentenyl diphosphate + CO2 (R01121, EC 4.1.1.33). Catalysed by diphosphomevalonate decarboxylase: mvaD (D1010_08990).
7. Isopentenyl diphosphate <=> Dimethylallyl diphosphate (R01123, EC 5.3.3.2). Catalysed by isopentenyl-diphosphate Delta-isomerase: D1010_08995.
